One subsystem of Path2Models BMID000000142487, a genome-scale metabolic model of Escherichia coli (strain ATCC 55124 / KO11): 43 reactions and 44 genes.
The model assigns no subsystems; reactions are grouped by the KEGG pathway of their KEGG reaction, so a group may be only a fragment of its pathway. Arrows are two-way because the pipeline did not curate directions.

1. Bilirubin beta-diglucuronide glucuronosohydrolase, EC 1.-.-.-, 3.2.1.31
   bis(beta-glucosyluronate)bilirubin + 2 H2O + 3 AH2 <-> 2 D-glucopyranuronate + 3 an oxidized electron acceptor + D-Urobilinogen  (intracellular)
   Genes: KO11_14665

2. protoheme IX farnesyltransferase, EC 2.5.1.-
   H2O + heme b + Farnesyl diphosphate <-> diphosphate(3-) + ferroheme o  (intracellular)
   Genes: KO11_21445 or MetaCyc_GI1Q_3484_MONOMER

3. L-glutamate:tRNA(Glu) ligase (AMP-forming), EC 6.1.1.17, 6.1.1.24
   ATP + L-glutamate + tRNA(Glu) <-> diphosphate(3-) + AMP + L-glutamyl-tRNA(Glu)  (intracellular)
   Genes: KO11_10780 or MetaCyc_GI1Q_1352_MONOMER

4. L-glutamate-semialdehyde: NADP+ oxidoreductase(L-glutamyl-tRNA(Glu)-forming), EC 1.2.1.70
   H(+) + NADPH + L-glutamyl-tRNA(Glu) <-> (S)-4-amino-5-oxopentanoic acid zwitterion + NADP(+) + tRNA(Glu)  (intracellular)
   Genes: KO11_16770 or MetaCyc_GI1Q_2692_MONOMER

5. (S)-4-Amino-5-oxopentanoate 4,5-aminomutase, EC 5.4.3.8
   5-aminolevulinate <-> (S)-4-amino-5-oxopentanoic acid zwitterion  (intracellular)
   Genes: KO11_00750 or MetaCyc_GI1Q_3837_MONOMER

6. magnesium-protoporphyrin-IX 13-monomethyl ester,NADPH:oxygen oxidoreductase (hydroxylating), EC 1.14.13.81
   H2O + NADP(+) + 131-hydroxy-magnesium-protoporphyrin IX 13-monomethyl ester <-> H(+) + dioxygen + NADPH + magnesium-protoporphyrin IX 13-monomethyl ester  (intracellular)

7. S-adenosyl-L-methionine:magnesium-protoporphyrin-IX O-methyltransferase, EC 2.1.1.11
   S-adenosyl-L-homocysteine + magnesium-protoporphyrin IX 13-monomethyl ester <-> S-adenosyl-L-methionine + Mg-protoporphyrin  (intracellular)

8. coproporphyrinogen-III:S-adenosyl-L-methionine oxidoreductase(decarboxylating), EC 1.3.99.22
   2 CO(2) + 2 5'-deoxyadenosine + protoporphyrinogen(2-) + 2 L-methionine zwitterion <-> 2 S-adenosyl-L-methionine + coproporphyrinogen III(4-)  (intracellular)
   Genes: KO11_04330 or KO11_07975 or KO11_10635 or MetaCyc_GI1Q_787_MONOMER or MetaCyc_GI1Q_4592_MONOMER

9. S-adenosyl-L-methionine:uroporphyrin-III C-methyltransferase, EC 2.1.1.107
   H(+) + 2 S-adenosyl-L-homocysteine + dihydrosirohydrochlorin <-> 2 S-adenosyl-L-methionine + uroporphyrinogen III(8-)  (intracellular)
   Genes: KO11_04010 or KO11_05955

10. S-adenosyl-L-methionine:precorrin-4 C11 methyltransferase, EC 2.1.1.133
   H(+) + precorrin-5(8-) + S-adenosyl-L-homocysteine <-> precorrin-4(8-) + S-adenosyl-L-methionine  (intracellular)

11. Uroporphyrinogen-III carboxy-lyase, EC 4.1.1.37
   4 H(+) + uroporphyrinogen III(8-) <-> 4 CO(2) + coproporphyrinogen III(4-)  (intracellular)
   Genes: KO11_02385 or MetaCyc_GI1Q_4411_MONOMER

12. Coproporphyrinogen:oxygen oxidoreductase(decarboxylating), EC 1.3.3.3
   2 H(+) + dioxygen + coproporphyrinogen III(4-) <-> 2 CO(2) + 2 H2O + protoporphyrinogen(2-)  (intracellular)
   Genes: KO11_10635 or KO11_04330 or KO11_07975 or MetaCyc_GI1Q_1319_MONOMER

13. Uroporphyrinogen I carboxy-lyase, EC 4.1.1.37
   4 H(+) + uroporphyrinogen I <-> 4 CO(2) + coproporphyrinogen I  (intracellular)
   Genes: KO11_02385 or MetaCyc_GI1Q_4411_MONOMER

14. protoporphyrinogen IX:menaquinone oxidoreductase, EC 1.3.5.3
   Protoporphyrin + 3 Menaquinol <-> protoporphyrinogen(2-) + 3 Menaquinone  (intracellular)
   Genes: KO11_04260

15. protoporphyrinogen-IX:oxygen oxidoreductase, EC 1.3.3.4
   3 hydrogen peroxide + Protoporphyrin <-> protoporphyrinogen(2-) + 3 dioxygen  (intracellular)
   Genes: KO11_04260 or MetaCyc_GI1Q_4657_MONOMER or MetaCyc_GI1Q_4609_MONOMER

16. Fe(II):oxygen oxidoreductase, EC 1.16.3.1
   4 H(+) + 4 Fe(2+) + dioxygen <-> 4 Fe(3+) + 2 H2O  (intracellular)
   Genes: KO11_13190 or MetaCyc_GI1Q_1908_MONOMER

17. magnesium-protoporphyrin-IX 13-monomethyl ester,NADPH:oxygen oxidoreductase (hydroxylating), EC 1.14.13.81
   2 H2O + NADP(+) + 131-oxo-magnesium-protoporphyrin IX 13-monomethyl ester <-> H(+) + dioxygen + NADPH + 131-hydroxy-magnesium-protoporphyrin IX 13-monomethyl ester  (intracellular)

18. magnesium-protoporphyrin-IX 13-monomethyl ester,NADPH:oxygen oxidoreductase (hydroxylating), EC 1.14.13.81
   2 H2O + NADP(+) + divinyl protochlorophyllide a <-> H(+) + dioxygen + NADPH + 131-oxo-magnesium-protoporphyrin IX 13-monomethyl ester  (intracellular)

19. Hydroxymethylbilane hydro-lyase(cyclizing), EC 4.2.1.75
   H2O + uroporphyrinogen III(8-) <-> preuroporphyrinogen(8-)  (intracellular)
   Genes: KO11_04015

20. porphobilinogen:(4-[2-carboxyethyl]-3-[carboxymethyl]pyrrol-2-yl)methyltransferase (hydrolysing), EC 2.5.1.61, 4.2.1.24, 4.3.1.8
   H2O + 4 porphobilinogen(1-) <-> 4 NH4(+) + preuroporphyrinogen(8-)  (intracellular)
   Genes: KO11_04020

21. Magnesium-protoporphyrin IX chelatase, EC 6.6.1.1
   H2O + ATP + Mg(2+) + Protoporphyrin <-> 3 H(+) + ADP + phosphate + Mg-protoporphyrin  (intracellular)
   Genes: MetaCyc_GI1Q_4693_MONOMER

22. Chlorophyllide-a:NADP+ 7,8-oxidoreductase, EC 1.3.1.33
   H(+) + NADPH + monovinyl protochlorophyllide a <-> NADP(+) + chlorophyllide a  (intracellular)

23. ATP-dependent ferredoxin:protochlorophyllide-a 7,8-oxidoreductase, EC 1.3.7.7
   reduced ferredoxin + 2 ATP + chlorophyllide a <-> oxidized ferredoxin + 2 ADP + 2 phosphate + monovinyl protochlorophyllide a  (intracellular)

24. chlorophyllide-a:NADP+ oxidoreductase, EC 1.3.1.33, 1.3.1.75
   H(+) + NADPH + divinyl protochlorophyllide a <-> NADP(+) + monovinyl protochlorophyllide a  (intracellular)

25. R05222, EC 2.7.7.62
   H(+) + GTP + adenosylcobinamide phosphate(1-) <-> diphosphate(3-) + adenosylcobinamide-GDP  (intracellular)
   Genes: KO11_12770 or MetaCyc_GI1Q_1822_MONOMER

26. R05223, EC 2.7.8.26
   H(+) + GMP(3-) + adenosylcobalamin <-> adenosylcobinamide-GDP + alpha-ribazole  (intracellular)
   Genes: KO11_12775 or MetaCyc_GI1Q_1823_MONOMER

27. R04594, EC 3.1.3.73
   alpha-ribazole + phosphate <-> alpha-ribazole 5'-phosphate(2-) + H2O  (intracellular)
   Genes: KO11_20480 or MetaCyc_GI1Q_3292_MONOMER

28. Nicotinate-nucleotide:dimethylbenzimidazole phospho-D-ribosyltransferase, EC 2.4.2.21
   H(+) + alpha-ribazole 5'-phosphate(2-) + nicotinate <-> 5,6-dimethylbenzimidazole + nicotinate beta-D-ribonucleotide  (intracellular)
   Genes: KO11_12780 or MetaCyc_GI1Q_1824_MONOMER

29. protoheme ferro-lyase (protoporphyrin-forming), EC 4.99.1.1
   2 H(+) + heme b <-> Fe(2+) + Protoporphyrin  (intracellular)
   Genes: KO11_21205 or MetaCyc_GI1Q_3437_MONOMER

30. S-Adenosyl-L-methionine:uroporphyrin-III C-methyltransferase, EC 4.99.1.4
   H(+) + 2 H(+) + siroheme <-> Fe(2+) + sirohydrochlorin  (intracellular)
   Genes: KO11_05955

31. S-Adenosyl-L-methionine:uroporphyrin-III C-methyltransferase, EC 1.3.1.76, 2.1.1.107
   H(+) + NADH(2-) + sirohydrochlorin <-> NAD(+) + dihydrosirohydrochlorin  (intracellular)
   Genes: KO11_05955

32. NADH:cob(III)alamine oxidoreductase, EC 1.16.1.3
   H(+) + 2 H2O + NAD(+) + 2 cob(II)alamin <-> 2 H(+) + NADH(2-) + 2 hydroxocobalamin  (intracellular)
   Genes: KO11_04230

33. 5-aminolevulinate hydro-lyase (adding 5-aminolevulinate and cyclizing; porphobilinogen-forming), EC 4.2.1.24
   H(+) + 2 H2O + porphobilinogen(1-) <-> 2 5-aminolevulinate  (intracellular)
   Genes: KO11_21750 or MetaCyc_GI1Q_3542_MONOMER

34. ATP:cob(I)yrinic acid-a,c-diamide Cobeta-adenosyltransferase, EC 2.5.1.17
   H(+) + ATP + Cob(I)yrinate a,c diamide <-> adenosylcob(III)yrinate a,c-diamide + triphosphate(4-)  (intracellular)
   Genes: KO11_16485

35. R05225, EC 6.3.5.10
   4 H(+) + 4 ADP + adenosylcobyrate + 4 L-glutamate + 4 phosphate <-> adenosylcob(III)yrinate a,c-diamide + 4 H2O + 4 ATP + 4 L-glutamine zwitterion  (intracellular)

36. R05224, EC 6.3.5.9
   2 H2O + 2 ATP + 2 L-glutamine zwitterion + hydrogenobyrinate <-> 2 H(+) + 2 ADP + 2 L-glutamate + 2 phosphate + hydrogenobyrinate a,c-diamide  (intracellular)

37. hydrogenobyrinic-acid-a,c-diamide:cobalt cobalt-ligase (ADP-forming), EC 6.6.1.2
   H2O + ATP + Co(2+) + hydrogenobyrinate a,c-diamide <-> 3 H(+) + ADP + phosphate + cob(II)yrinic acid a,c diamide(4-)  (intracellular)

38. ATP:cobinamide Cobeta-adenosyltransferase, EC 2.5.1.17
   H(+) + cob(I)inamide + ATP <-> triphosphate(4-) + adenosylcobinamide  (intracellular)
   Genes: KO11_16485 or MetaCyc_GI1Q_1305_MONOMER or MetaCyc_GI1Q_2629_MONOMER

39. R05221, EC 2.7.1.156
   H(+) + ADP + adenosylcobinamide phosphate(1-) <-> ATP + adenosylcobinamide  (intracellular)
   Genes: KO11_12770

40. R06558, EC 2.7.1.156
   H(+) + GTP + adenosylcobinamide <-> H(+) + GDP(2-) + adenosylcobinamide phosphate(1-)  (intracellular)
   Genes: KO11_12770

41. adenosylcobyric acid:(R)-1-aminopropan-2-yl phosphate ligase, EC 6.3.1.10
   H(+) + ADP + adenosylcobinamide phosphate(1-) + phosphate <-> (R)-1-ammoniopropan-2-yl phosphate(1-) + ATP + adenosylcobyrate  (intracellular)

42. ATP:cob(I)alamin Co-beta-adenosyltransferase, EC 2.5.1.17
   H(+) + ATP + cob(I)alamin <-> triphosphate(4-) + adenosylcobalamin  (intracellular)
   Genes: KO11_10565 or MetaCyc_GI1Q_1305_MONOMER or MetaCyc_GI1Q_2629_MONOMER

43. Precorrin 8X 11,12-methylmutase, EC 5.4.1.2
   H(+) + precorrin-8X(7-) <-> hydrogenobyrinate  (intracellular)

Subsystem: Porphyrin and chlorophyll metabolism